Histidine metabolism in Campylobacter upsaliensis
Subsystem of 28080.85 (emmamglass/PATHGENN), a genome-scale metabolic model of Campylobacter upsaliensis. It holds 10 reactions and 8 genes.
The model file names no subsystems; reactions are grouped by the subsystem or pathway that their identifiers have in BiGG, VMH, KEGG or MetaCyc, so a group may be only a fragment of its pathway.
Gene identifiers with a prefix, such as cux:CUP3940_1367, appear to be sequence matches in KEGG and can belong to other species.

- ATP + PRPP → PPi + H+ + Phosphoribosyl-ATP in the cytosol. Phosphoribosyladenosine Triphosphate:Pyrophosphate Phosphoribosyltransferase (EC 2.4.2.17), encoded by cux:CUP3940_1367.
- Phosphoribosyl-ATP + H2O → Phosphoribosyl-AMP + PPi + 2 H+ in the cytosol. Phosphoribosyl-Atp Pyrophosphatase (EC 3.6.1.31), encoded by cux:CUP3940_1357.
- H2O + Phosphoribosyl-AMP ⇌ phosphoribosylformiminoaicar-phosphate in the cytosol. 1-(5-phospho-D-ribosyl)-AMP 1,6-hydrolase (EC 3.5.4.19), encoded by cux:CUP3940_1357.
- phosphoribosylformiminoaicar-phosphate ⇌ phosphoribulosylformimino-AICAR-phosphate in the cytosol. 1-(5-Phosphoribosyl)-5-[(5-Phosphoribosylamino)Methylideneamino]Imidazole-4-Carboxamide Ketol-Isomerase (EC 5.3.1.16), encoded by cux:CUP3940_1361.
- L-Glutamine + phosphoribulosylformimino-AICAR-phosphate → D-erythro-imidazol-glycerol-phosphate + AICAR + L-Glutamate + H+ in the cytosol. GLUTAMIDOTRANS-RXN (EC 2.4.2.-, 4.1.3.-, 4.3.2.10), encoded by cux:CUP3940_1359 or cux:CUP3940_1362.
- imidazole acetol-phosphate + L-Glutamate ⇌ L-histidinol-phosphate + 2-Oxoglutarate in the cytosol. 5-Amino-2-oxopentanoate:2-oxoglutarate aminotransferase (EC 2.6.1.9), encoded by cux:CUP3940_1099.
- H2O + L-histidinol-phosphate → Phosphate + L-Histidinol in the cytosol. HISTIDPHOS-RXN (EC 3.1.3.15), encoded by cux:CUP3940_1365.
- L-Histidinol + NAD ⇌ NADH + H+ + L-Histidinal in the cytosol. Histidinol dehydrogenase (EC 1.1.1.23), encoded by cux:CUP3940_1366.
- L-Histidinal + H2O + NAD ⇌ L-Histidine + NADH + 2 H+ in the cytosol. Histidinal dehydrogenase (EC 1.1.1.23), encoded by cux:CUP3940_1366.
- D-erythro-imidazol-glycerol-phosphate → H2O + imidazole acetol-phosphate in the cytosol. D-erythro-1-(Imidazol-4-yl)glycerol 3-phosphate hydro-lyase (EC 4.2.1.19), encoded by cux:CUP3940_1365.